Glyoxylate and dicarboxylate metabolism in an organism or community that the file does not name
Subsystem of SRR9275390.asm1 (Gibbons-Lab/2021_microbiome_course_data), a genome-scale metabolic model of an organism or community that the file does not name. It holds 4 reactions and 4 genes.
The model file names no subsystems; reactions are grouped by the subsystem or pathway that their identifiers have in BiGG, VMH, KEGG or MetaCyc, so a group may be only a fragment of its pathway.

1. 2-dehydro-3-deoxy-phosphogluconate aldolase, EC 4.1.3.16, 4.1.3.42
   4 Hydroxy 2 oxoglutarate <-> Glyoxylate + Pyruvate  (cytosol)

2. Glyoxylate oxidase
   Glyoxylate + H2O + NAD+ -> 2 H+ + NADH + Oxalate  (cytosol)
   Genes: k141_12_17 or k141_39_95

3. Serine-glyoxilate aminotransferase, EC 2.6.1.45
   Glyoxylate + L-Serine <-> Glycine + Hydroxypyruvate  (cytosol)

4. (3R)-3-Hydroxybutanoyl-CoA hydro-lyase, EC 4.2.1.55
   (R)-3-Hydroxybutyryl-CoA <-> Crotonoyl-CoA + H2O  (cytosol)
   Genes: k141_17_156 or k141_17_157